A KEGG organism pathway
Organism: Salinibacterium sp. UTAS2018 (Prokaryotes > Bacteria > Actinomycetota > Salinibacterium)
Genes are placed on KEGG's reference pathway by orthology. The organism may not use every step.
Only part of this genome's gene assignments is listed here.

Genes:
* ESZ53_01965: 3-deoxy-7-phosphoheptulonate synthase class II [K01626; EC 2.5.1.54]
* ESZ53_02855: anthranilate synthase component I [K01657; EC 4.1.3.27]
* ESZ53_01955: long-chain fatty acid--CoA ligase [K01897; EC 6.2.1.3]
* ESZ53_13060: long-chain fatty acid--CoA ligase [K01897; EC 6.2.1.3]
* ESZ53_00640: branched-chain amino acid ABC transporter permease [K01997]
* ESZ53_06950: amino acid ABC transporter substrate-binding protein [K01999]
* ESZ53_10230: ABC transporter ATP-binding protein [K02031]
* ESZ53_11200: ABC transporter substrate-binding protein [K02035]
* secA (ESZ53_05570): preprotein translocase subunit SecA [K03070; EC 7.4.2.8]
* secE (ESZ53_12050): preprotein translocase subunit SecE [K03073]
* secG (ESZ53_02710): preprotein translocase subunit SecG [K03075]
* secY (ESZ53_07105): preprotein translocase subunit SecY [K03076]
* ESZ53_04965: signal recognition particle protein [K03106; EC 3.6.5.4]
* ftsY (ESZ53_04985): fused signal recognition particle receptor [K03110]
* ESZ53_03075: preprotein translocase subunit YajC [K03210]
* yidC (ESZ53_09585): YidC/Oxa1 family membrane protein insertase [K03217]
* ESZ53_09040: Crp/Fnr family transcriptional regulator [K10914]
* ribD (ESZ53_12475): bifunctional diaminohydroxyphosphoribosylaminopyrimidine deaminase/5-amino-6-(5-phosphoribosylamino)uracil reductase RibD [K11752; EC 3.5.4.26, 1.1.1.193]
* ESZ53_13540: ABC transporter permease [K15582]
* ESZ53_05230: fibronectin type III domain-containing protein [K20276]

This pathway is Quorum sensing - Salinibacterium sp. UTAS2018.
KEGG pathway sala02024
Class: Cellular Processes > Cellular community - prokaryotes

Quorum sensing (QS) is a regulatory system that allows bacteria to share information about cell density and adjust gene expression accordingly. All QS bacteria produce and release chemical signal molecules called autoinducers (AIs) that increase in concentration as a function of cell density. The most commonly studied AIs belong to one of the following three categories: acylated homoserine lactones, also referred to as AI-1, used by Gram-negative bacteria; peptide signals, used by Gram-positive bacteria; and AI-2, used by both Gram-negative and Gram-positive bacteria. QS can be divided into at least 4 steps: production of AIs by the bacterial cell; release of AIs, either actively or passively, into the surrounding environment; recognition of AIs by specific receptors; and leading to changes in gene regulation once they exceed a threshold concentration. The processes controlled by QS include virulence, competence, conjugation, antibiotic production, motility, sporulation, and biofilm formation.
